One subsystem of 16bestgem Ectocarpus sp6 SP, a genome-scale metabolic model of Ectocarpus: 3 reactions and 18 genes.

reaction | equation | compartment | EC | gene rule | PMID
inositol-1,3,4,5-tetrakisphosphate 5-phosphatase | H2O + D-myo-inositol (1,4,5)-trisphosphate => D-myo-inositol (1,4)-bisphosphate + phosphate | cytosol | - | (Ecto_sp6_S_contig3_9101_1) or (Ecto_sp6_S_contig6_14647_1) or (Ecto_sp6_S_contig89_17960_1) or (Ecto_sp6_S_contig67_15598_1) or (Ecto_sp6_S_contig2_5769_1 and Ecto_sp6_S_contig3_9101_1) or (Ecto_sp6_S_contig2_5769_1) or (Ecto_sp6_S_contig76_16750_1) or (Ecto_sp6_S_contig69_15798_1) | -
D-myo-Inositol-1,4-bisphosphate 1-phosphohydrolase | D-myo-inositol (1,4)-bisphosphate + H2O => phosphate + 1D-myo-inositol 4-monophosphate | cytosol | - | (Ecto_sp6_S_contig72_16409_1) or (Ecto_sp6_S_contig41_11970_1) or (Ecto_sp6_S_contig45_12513_1) or (Ecto_sp6_S_contig18_5207_1 and Ecto_sp6_S_contig72_16409_1) | -
myo-Inositol 4-phosphate phosphahydrolase | 1D-myo-inositol 4-monophosphate + H2O => myo-inositol + phosphate | cytosol | - | (Ecto_sp6_S_contig88_17881_1) or (Ecto_sp6_S_contig35_10416_1 and Ecto_sp6_S_contig119_1911_1) or (Ecto_sp6_S_contig41_11970_1) or (Ecto_sp6_S_contig119_1911_1) or (Ecto_sp6_S_contig35_10416_1) or (Ecto_sp6_S_contig405_11848_1 and Ecto_sp6_S_contig417_12017_1) or (Ecto_sp6_S_contig18_5207_1) or (Ecto_sp6_S_contig23_7252_1) or (Ecto_sp6_S_contig48_12865_1) | -

Genes: Ecto_sp6_S_contig3_9101_1, Ecto_sp6_S_contig6_14647_1, Ecto_sp6_S_contig89_17960_1, Ecto_sp6_S_contig67_15598_1, Ecto_sp6_S_contig2_5769_1, Ecto_sp6_S_contig76_16750_1, Ecto_sp6_S_contig69_15798_1, Ecto_sp6_S_contig72_16409_1, Ecto_sp6_S_contig41_11970_1, Ecto_sp6_S_contig45_12513_1, Ecto_sp6_S_contig18_5207_1, Ecto_sp6_S_contig88_17881_1, Ecto_sp6_S_contig35_10416_1, Ecto_sp6_S_contig119_1911_1, Ecto_sp6_S_contig405_11848_1, Ecto_sp6_S_contig417_12017_1, Ecto_sp6_S_contig23_7252_1, Ecto_sp6_S_contig48_12865_1

Subsystem: D-myo-inositol (1,4,5)-trisphosphate degradation